Pathway: Sulfur metabolism - Bacillus thuringiensis Bt407
KEGG pathway btg00920
Organism: Bacillus thuringiensis Bt407 (Prokaryotes > Bacteria > Bacilli > Bacillus)
The steps and any description are KEGG's general ones. This genome's genes are matched to them by orthology.
Class: Metabolism > Energy metabolism

Sulfur is an essential element for life and the metabolism of organic sulfur compounds plays an important role in the global sulfur cycle. Sulfur occurs in various oxidation states ranging from +6 in sulfate to -2 in sulfide (H2S). Sulfate reduction can occur in both an energy consuming assimilatory pathway and an energy producing dissimilatory pathway. The assimilatory pathway, which is found in a wide range of organisms, produces reduced sulfur compounds for the biosynthesis of S-containing amino acids and does not lead to direct excretion of sulfide. In the dissimilatory pathway, which is restricted to obligatory anaerobic bacterial and archaeal lineages, sulfate (or sulfur) is the terminal electron acceptor of the respiratory chain producing large quantities of inorganic sulfide. Both pathways start from the activation of sulfate by reaction with ATP to form adenylyl sulfate (APS). In the assimilatory pathway APS is converted to 3'-phosphoadenylyl sulfate (PAPS) and then reduced to sulfite, and sulfite is further reduced to sulfide by the assimilatory sulfite reductase. In the dissimilatory pathway APS is directly reduced to sulfite, and sulfite is further reduced to sulfide by the dissimilatory sulfite reductase. The capacity for oxidation of sulfur is quite widespread among bacteria and archaea, comprising phototrophs and chemolithoautotrophs. The SOX (sulfur-oxidation) system is a well-known sulfur oxidation pathway and is found in both photosynthetic and non-photosynthetic sulfur-oxidizing bacteria. Green sulfur bacteria and purple sulfur bacteria carry out anoxygenic photosynthesis with reduced sulfur compounds such as sulfide and elemental sulfur, as well as thiosulfate (in some species with the SOX system), as the electron donor for photoautotrophic growth. In some chemolithoautotrophic sulfur oxidizers (such as Thiobacillus denitrificans), it has been suggested that dissimilatory sulfur reduction enzymes operate in the reverse direction, forming a sulfur oxidation pathway from sulfite to APS and then to sulfate.

Cysteine biosynthesis, serine => cysteine (module M00021, complete in this genome):
1. L-Serine => O-Acetyl-L-serine. L-Serine + Acetyl-CoA <=> O-Acetyl-L-serine + CoA (R00586, EC 2.3.1.30). Catalysed by serine O-acetyltransferase: cysE (BTB_c01110).
2. O-Acetyl-L-serine + Hydrogen sulfide => L-Cysteine. O-Acetyl-L-serine + Hydrogen sulfide <=> L-Cysteine + Acetate (R00897, EC 2.5.1.47). Catalysed by cysteine synthase: cysK1 (BTB_c00760), ytkP (BTB_c18130), cysK2 (BTB_c30550).

Assimilatory sulfate reduction, sulfate => H2S (module M00176, partly present):
1. Sulfate <=> Adenylyl sulfate. ATP + Sulfate <=> Diphosphate + Adenylyl sulfate (R00529, EC 2.7.7.4). Catalysed by sulfate adenylyltransferase: sat (BTB_c14640).
2. Adenylyl sulfate => 3'-Phosphoadenylyl sulfate. ATP + Adenylyl sulfate <=> ADP + 3'-Phosphoadenylyl sulfate (R00509, EC 2.7.1.25). Catalysed by adenylylsulfate kinase: BTB_c14650.
3. 3'-Phosphoadenylyl sulfate => Sulfite. Thioredoxin + 3'-Phosphoadenylyl sulfate <=> Thioredoxin disulfide + Sulfite + Adenosine 3',5'-bisphosphate (R02021, EC 1.8.4.8). Catalysed by phosphoadenosine phosphosulfate reductase: cysH (BTB_c14630).
4. Sulfite <=> Hydrogen sulfide. Hydrogen sulfide + 3 NADP+ + 3 H2O <=> Sulfite + 3 NADPH + 3 H+ (R00858, EC 1.8.1.2). Catalysed by sulfite reductase (NADPH) flavoprotein alpha-component: BTB_c49090.

Further reactions:
* 3'-Phosphoadenylyl sulfate => Adenylyl sulfate. 3'-Phosphoadenylyl sulfate + H2O <=> Adenylyl sulfate + Orthophosphate (R00508, EC 3.1.3.7). Catalysed by bifunctional oligoribonuclease and PAP phosphatase NrnA: nrnA (BTB_c47590).
* O-Succinyl-L-homoserine + Hydrogen sulfide => Succinate + L-Homocysteine. O-Succinyl-L-homoserine + Hydrogen sulfide <=> L-Homocysteine + Succinate (R01288, EC 2.5.1.48). Catalysed by cystathionine gamma-synthase: metI2 (BTB_c43990).
* L-Homocysteine => Hydrogen sulfide. L-Homocysteine + H2O <=> Hydrogen sulfide + Ammonia + 2-Oxobutanoate (R01283, EC 4.4.1.2). Catalysed by cystathionine gamma-lyase / homocysteine desulfhydrase: mccB (BTB_c45120).
* Thiosulfate => Sulfite. Thiosulfate + Cyanide ion <=> Sulfite + Thiocyanate (R01931, EC 2.8.1.1). Catalysed by thiosulfate/3-mercaptopyruvate sulfurtransferase: sseA (BTB_c16140).
* L-Homoserine => O-Succinyl-L-homoserine. Succinyl-CoA + L-Homoserine <=> CoA + O-Succinyl-L-homoserine (R01777, EC 2.3.1.46). Catalysed by homoserine O-acetyltransferase/O-succinyltransferase: metX (BTB_c48860); homoserine O-succinyltransferase/O-acetyltransferase: metA (BTB_c56050).
* Alkanesulfonate => Sulfite. Alkanesulfonate + Reduced FMN + Oxygen <=> Aldehyde + FMN + Sulfite + H2O (R07210, EC 1.14.14.5). Catalysed by alkanesulfonate monooxygenase: ssuD (BTB_c30340).
* Methanesulfonic acid => Sulfite. Methanesulfonic acid + Reduced FMN + Oxygen <=> FMN + Sulfite + H2O + Formaldehyde (R10206, EC 1.14.14.34, 1.14.14.5). Catalysed by alkanesulfonate monooxygenase: ssuD.

Other genes on the map:
* sbp (BTB_c11580): sulfate-binding protein Sbp [K23163]
* cysU (BTB_c11590): sulfate transport system permease protein CysT [K02046]
* cysW (BTB_c11600): sulfate transport system permease protein CysW [K02047]
* cysA1 (BTB_c11610): sulfate/thiosulfate import ATP-binding protein CysA [K02045; EC 7.3.2.3]
* ssuA (BTB_c30360): putative aliphatic sulfonates-binding protein SsuA [K15553]
* ssuC (BTB_c30350): putative aliphatic sulfonates transport permease protein SsuC [K15554]
* ssuB (BTB_c30370): aliphatic sulfonates import ATP-binding protein SsuB [K15555; EC 7.6.2.14]

Modules complete in this genome:
* Cysteine biosynthesis, serine => cysteine (M00021)
